Pyrimidine catabolism in Streptococcus sobrinus TCI 53
Subsystem of AGORA2 Streptococcus sobrinus TCI 53, a genome-scale metabolic model of Streptococcus sobrinus TCI 53, version 2.01. It holds 11 reactions and 5 genes.

reaction | equation | compartment | EC | gene rule | PMID
DCMP Deaminase | dCMP + Water + proton ⇌ dUMP + Ammonium | cytosol | 3.5.4.12 | K15_RS0101630 | -
5-Nucleotidase (dUMP) | dUMP + Water → Deoxyuridine + hydrogenphosphate | cytosol | 3.1.3.5, 3.1.3.89 | K15_RS0107410 | -
DUTP Diphosphatase | dUTP + Water → dUMP + proton + Diphosphate | cytosol | 3.6.1.-, 3.6.1.23, 3.6.1.9 | K15_RS0104880 | -
5-Nucleotidase (UMP) | Water + UMP → hydrogenphosphate + Uridine | cytosol | 3.1.3.5 | K15_RS0107410 | -
Pyrimidine-Nucleoside Phosphorylase (Uracil) | hydrogenphosphate + Uridine ⇌ alpha-D-Ribose 1-phosphate + uracil | cytosol | 2.4.2.2, 2.4.2.3 | K15_RS0110255 | -
pyrimidine nucleoside phosphorylase cytosine | cytosine + alpha-D-Ribose 1-phosphate ⇌ Cytidine + hydrogenphosphate | cytosol | 2.4.2.2 | K15_RS0110255 | -
Cytidine Deaminase | Cytidine + Water + proton → Ammonium + Uridine | cytosol | 3.5.4.5 | K15_RS0110245 | -
5-Nucleotidase (dCMP) | dCMP + Water → Deoxycytidine + hydrogenphosphate | cytosol | 3.1.3.5, 3.1.3.89 | K15_RS0107410 | -
Deoxycytidine Deaminase | Deoxycytidine + Water + proton → Deoxyuridine + Ammonium | cytosol | 3.5.4.5 | K15_RS0110245 | -
5-Nucleotidase (CMP) | CMP + Water → Cytidine + hydrogenphosphate | cytosol | 3.1.3.5, 3.1.3.91 | K15_RS0107410 | -
5-Nucleotidase (dTMP) | dTMP + Water → hydrogenphosphate + Thymidine | cytosol | 3.1.3.35, 3.1.3.5, 3.1.3.89 | K15_RS0107410 | -

Genes: K15_RS0110245, K15_RS0101630, K15_RS0104880, K15_RS0107410, K15_RS0110255